# 2-Acyl-sn-glycero-3-phosphoglycerol (N-C14:1) metabolism (SMP0685760)

Organism: Parabacteroides goldsteinii
Category: Metabolite Pathway / Metabolic
Propagated by homology from SMP0653534

## Description
The metabolism of 1-Acyl-sn-glycero-3-phosphoethanolamine compounds represents a tightly coordinated sequence of biosynthetic and degradative processes that connect lipid metabolism with central carbon pathways such as glycolysis. The pathway typically begins with the formation of glycerol 3-phosphate, generated through the NADPH-dependent reduction of dihydroxyacetone phosphate (DHAP) by glycerol-3-phosphate dehydrogenase, linking the lipid pathway to glycolytic intermediates. This glycerol 3-phosphate then serves as a foundational scaffold for phospholipid biosynthesis. In the first acylation step, glycerol-3-phosphate acyltransferase transfers an acyl group from a corresponding acyl-CoA (such as lauroyl-, myristoyl-, or palmitoyl-CoA) to the sn-1 position, producing a lysophosphatidic acid (LysoPA) species. A second acyl chain, typically unsaturated, is added at the sn-2 position by 1-acylglycerol-3-phosphate O-acyltransferase, forming a fully acylated phosphatidic acid (PA). This PA is then activated by CDP-diglyceride synthetase using cytidine triphosphate (CTP) to yield CDP-diacylglycerol (CDP-DG), a key intermediate in the biosynthesis of phospholipids. Through the action of phosphatidylserine synthase, L-serine is incorporated to form phosphatidylserine (PS), which is subsequently decarboxylated by phosphatidylserine decarboxylase to produce phosphatidylethanolamine (PE). This PE can then undergo N-acylation of its ethanolamine headgroup, catalyzed by phospholipase A1, which transfers an additional acyl group (often saturated) from an acyl-CoA to form 1-Acyl-sn-glycero-3-phosphoethanolamine (N-acyl-PE). At this point, the N-acyl-PE molecule may function as a membrane-associated signaling or structural lipid. However, it can also be routed back into central metabolism. Glycerophosphoryl diester phosphodiesterase hydrolyzes the compound to yield 1-acyl-sn-glycerol 3-phosphate, ethanolamine, and a proton. The liberated ethanolamine is further catabolized by ethanolamine ammonia-lyase, which converts it into acetaldehyde and ammonia. Acetaldehyde is then oxidized by acetaldehyde dehydrogenase in the presence of NAD⁺ and Coenzyme A to form acetyl-CoA, a core metabolic intermediate that feeds directly into the TCA cycle or glycolysis via the acetyl-CoA.